One subsystem of Gut microbiome atlas model msp_0474, a genome-scale metabolic model of Dakarella massiliensis (metagenomic species pangenome msp_0474): 3 reactions.
The model file names no subsystems; reactions are grouped by the subsystem or pathway that their identifiers have in BiGG, VMH, KEGG or MetaCyc, so a group may be only a fragment of its pathway.

reaction | equation | compartment | EC | gene rule | PMID
Glutathione: 5-HPETE oxidoreductase | 2 GSH + 5(S)-HPETE => H2O + Oxidized glutathione + 5-HETE | cytosol | 1.11.1.9 | - | -
Glutathione: 15-HPETE oxidoreductase | 2 GSH + 15(S)-HPETE => H2O + Oxidized glutathione + 15(S)-HETE | cytosol | 1.11.1.9 | - | -
(5-Glutamyl)-peptide:amino-acid 5-glutamyltransferase | Leukotriene C4 + Amino acid <=> LTD4 + 5-L-Glutamyl amino acid | cytosol | 2.3.2.2 | - | -

Subsystem: Arachidonic acid metabolism